Model Exported from COBRA Toolbox (emilpaulitz/PCM): Shikimate Pathway
Organism: an organism or community that the file does not name
16 reactions and 8 genes.

1. 5-O-(1-Carboxyvinyl)-3-phosphoshikimate phosphate-lyase (chorismate-forming) (R01714), EC 4.2.3.5
   5-Enolpyruvyl-shikimate-3-phosphate + 12.5904 prot_G00225 => Orthophosphate + Chorismate  (chloroplast)
   Genes: ATKyr_1_1G44760

2. Phosphoenolpyruvate:D-erythrose-4-phosphate C-(1-carboxyvinyl)transferase (phosphate hydrolysing, 2-carboxy-2-oxoethyl-forming) (R01826_EXP_1), EC 2.5.1.54
   H2O, water + Phosphoenolpyruvate + Erythrose 4-phosphate + 0.111045 prot_G00200 => Orthophosphate + 3-Deoxy-D-arabino-heptulosonate-7-phosphate  (chloroplast)
   Genes: ATKyr_1_1G30840

3. Phosphoenolpyruvate:D-erythrose-4-phosphate C-(1-carboxyvinyl)transferase (phosphate hydrolysing, 2-carboxy-2-oxoethyl-forming) (reversible) (R01826_REV_EXP_1), EC 2.5.1.54
   Orthophosphate + 3-Deoxy-D-arabino-heptulosonate-7-phosphate + 0.111045 prot_G00200 => H2O, water + Phosphoenolpyruvate + Erythrose 4-phosphate  (chloroplast)
   Genes: ATKyr_1_1G30840

4. Phosphoenolpyruvate:D-erythrose-4-phosphate C-(1-carboxyvinyl)transferase (phosphate hydrolysing, 2-carboxy-2-oxoethyl-forming) (R01826_EXP_2), EC 2.5.1.54
   H2O, water + Phosphoenolpyruvate + Erythrose 4-phosphate + 0.106965 prot_G01142 => Orthophosphate + 3-Deoxy-D-arabino-heptulosonate-7-phosphate  (chloroplast)
   Genes: ATKyr_1_4G40810

5. Phosphoenolpyruvate:D-erythrose-4-phosphate C-(1-carboxyvinyl)transferase (phosphate hydrolysing, 2-carboxy-2-oxoethyl-forming) (reversible) (R01826_REV_EXP_2), EC 2.5.1.54
   Orthophosphate + 3-Deoxy-D-arabino-heptulosonate-7-phosphate + 0.106965 prot_G01142 => H2O, water + Phosphoenolpyruvate + Erythrose 4-phosphate  (chloroplast)
   Genes: ATKyr_1_4G40810

6. Phosphoenolpyruvate:D-erythrose-4-phosphate C-(1-carboxyvinyl)transferase (phosphate hydrolysing, 2-carboxy-2-oxoethyl-forming) (R01826_EXP_3), EC 2.5.1.54
   H2O, water + Phosphoenolpyruvate + Erythrose 4-phosphate + 0.110253 prot_G01083 => Orthophosphate + 3-Deoxy-D-arabino-heptulosonate-7-phosphate  (chloroplast)
   Genes: ATKyr_1_4G47250

7. Phosphoenolpyruvate:D-erythrose-4-phosphate C-(1-carboxyvinyl)transferase (phosphate hydrolysing, 2-carboxy-2-oxoethyl-forming) (reversible) (R01826_REV_EXP_3), EC 2.5.1.54
   Orthophosphate + 3-Deoxy-D-arabino-heptulosonate-7-phosphate + 0.110253 prot_G01083 => H2O, water + Phosphoenolpyruvate + Erythrose 4-phosphate  (chloroplast)
   Genes: ATKyr_1_4G47250

8. 3-dehydroquinate hydro-lyase (reversible) (R03084_REV), EC 4.2.1.10
   H2O, water + 3-Dehydroshikimate + 0.0492124 prot_G00675 => 3-Dehydroquinate  (chloroplast)
   Genes: ATKyr_1_3G15560

9. 3-dehydroquinate hydro-lyase (R03084), EC 4.2.1.10
   3-Dehydroquinate + 0.0492124 prot_G00675 => H2O, water + 3-Dehydroshikimate  (chloroplast)
   Genes: ATKyr_1_3G15560

10. shikimate:NADP+ 3-oxidoreductase (R02413), EC 1.1.1.25, 1.1.1.282
   NADPH + H+, proton + 3-Dehydroshikimate + 0.0463703 prot_G00675 => NADP+ + Shikimate  (chloroplast)
   Genes: ATKyr_1_3G15560

11. SA kinase (SAK_h), EC 2.7.1.71
   Adenosine 5-triphosphate + Shikimate + 0.446876 prot_standard => Adenosine 5-diphosphate + H+, proton + Shikimate 3-phosphate  (chloroplast)

12. phosphoenolpyruvate:3-phosphoshikimate 5-O-(1-carboxyvinyl)-transferase (R03460_EXP_1), EC 2.5.1.19
   Phosphoenolpyruvate + Shikimate 3-phosphate + 0.128936 prot_G00130 => Orthophosphate + 5-Enolpyruvyl-shikimate-3-phosphate  (chloroplast)
   Genes: ATKyr_1_1G44770

13. phosphoenolpyruvate:3-phosphoshikimate 5-O-(1-carboxyvinyl)-transferase (reversible) (R03460_REV_EXP_1), EC 2.5.1.19
   Orthophosphate + 5-Enolpyruvyl-shikimate-3-phosphate + 0.128936 prot_G00130 => Phosphoenolpyruvate + Shikimate 3-phosphate  (chloroplast)
   Genes: ATKyr_1_1G44770

14. phosphoenolpyruvate:3-phosphoshikimate 5-O-(1-carboxyvinyl)-transferase (R03460_EXP_2), EC 2.5.1.19
   Phosphoenolpyruvate + Shikimate 3-phosphate + 0.128981 prot_G00572 => Orthophosphate + 5-Enolpyruvyl-shikimate-3-phosphate  (chloroplast)
   Genes: ATKyr_1_2G45680

15. phosphoenolpyruvate:3-phosphoshikimate 5-O-(1-carboxyvinyl)-transferase (reversible) (R03460_REV_EXP_2), EC 2.5.1.19
   Orthophosphate + 5-Enolpyruvyl-shikimate-3-phosphate + 0.128981 prot_G00572 => Phosphoenolpyruvate + Shikimate 3-phosphate  (chloroplast)
   Genes: ATKyr_1_2G45680

16. 2-Dehydro-3-deoxy-D-arabino-heptonate 7-phosphate phosphate-lyase (cyclyzing) (R03083), EC 4.2.3.4
   3-Deoxy-D-arabino-heptulosonate-7-phosphate + 0.000445233 prot_G01397 => Orthophosphate + 3-Dehydroquinate  (chloroplast)
   Genes: ATKyr_1_5G64770

Genes: ATKyr_1_1G44760, ATKyr_1_1G30840, ATKyr_1_4G40810, ATKyr_1_4G47250, ATKyr_1_3G15560, ATKyr_1_5G64770, ATKyr_1_1G44770, ATKyr_1_2G45680